AGORA2 Campylobacter jejuni subsp jejuni LMG 9081: Sulfur metabolism
Organism: Campylobacter jejuni subsp jejuni LMG 9081
5 reactions and 7 genes.

1. S-Alkyl-L-cysteine S-oxide alkyl-sulfenate-lyase
   S-Alkyl-L-cysteine S-oxide <=> 2-aminoacrylic acid + Alkyl sulfenate  (cytosol)
   Genes: WP_002885237.1 or CJE139_RS02320

2. thiol-containing-reductant:hydroperoxide oxidoreductase
   2 Aryl thiol + Hydroperoxide <=> H2O + alcohol + Oxidized thiol-containing reductant (R-S-S-R)  (cytosol)
   Genes: WP_002873457.1

3. 2-mercaptoethanesulfonate,acetoacetate:NADP+ oxidoreductase
   Acetoacetate + Coenzyme M + NADP+ <=> CO2 + NADPH + 2-(2-Oxopropylthio)ethanesulfonate  (cytosol)
   Genes: WP_002885293.1

4. Thioredoxin reductase (EC 1.8.1.9)
   H+ + NADPH + Oxidized thioredoxin <=> NADP+ + Reduced thioredoxin  (cytosol)
   Genes: CJE139_RS05575 or CJE139_RS02045

5. Thiosulfate thiol sulfurtransferase
   2 Reduced glutathione + thiosulfate(2-) <=> Oxidized glutathione + Hydrogen sulfide + Sulfite  (cytosol)
   Genes: CJE139_RS07450

Genes: WP_002885237.1, CJE139_RS02320, WP_002873457.1, WP_002885293.1, CJE139_RS05575, CJE139_RS02045, CJE139_RS07450